Drug metabolism in Salmonella enterica subsp enterica serovar Newport str CVM 21554
Subsystem of AGORA2 Salmonella enterica subsp enterica serovar Newport str CVM 21554, a genome-scale metabolic model of Salmonella enterica subsp enterica serovar Newport str CVM 21554, version 2.01. It holds 11 reactions and 3 genes.

- 5,6-Dihydro-5-fluorouracil + NADP+ <-> 5-Fluorouracil + H+ + NADPH in the cytosol. Dihydrouracil Dehydrogenase (NADP) (5,6-dihydro-fluorouracil), encoded by 858308.3.2506_36.peg.
- 5-Aminosalicylic Acid (Mesalamine) + Acetyl-CoA -> N-Acetyl-5-Aminosalicylic Acid + CoA in the cytosol. 5-aminosalicylic acid acetylation, encoded by 858308.3.1701_48.peg.
- Chloramphenicol [periplasm] + H+ [cytosol] + NADPH [cytosol] <-> H2O [cytosol] + NADP+ [cytosol] + Nitrosochloramphenicol [periplasm]. Chloramphenicol Microbiota nitroreduction, periplasmatic, no gene assigned.
- 4 H+ [cytosol] + 0.5 O2 [cytosol] + Ubiquinol-8 [cytosol] -> H2O [cytosol] + 4 H+ [periplasm] + Ubiquinone-8 [cytosol]. Cytochrome Cbb3 oxidase (Ubiquinol), periplasmatic, no gene assigned.
- Clonazepam [periplasm] + 3 H+ [cytosol] + 3 NADPH [cytosol] <-> 7-Aminoclonazepam [periplasm] + 2 H2O [cytosol] + 3 NADP+ [cytosol]. Clonazepam Microbiota nitroreduction, periplasmatic, no gene assigned.
- 5-Fluorocytosine + H2O + H+ -> 5-Fluorouracil + Ammonium in the cytosol. Cytosine Deaminase (5-Fluorocytosine), encoded by 858308.3.3817.peg.
- Acetyl-CoA + Isoniazid <-> N-Acetylisoniazid + CoA in the cytosol. 5-aminosalicylic acid acetylation, encoded by 858308.3.1701_48.peg.
- 3 H+ [periplasm] + 3 NADPH [cytosol] + Nitrazepam, Benzalin, Neozepam [periplasm] <-> 7-Amino Nitrozepam [periplasm] + 2 H2O [periplasm] + 3 NADP+ [cytosol]. Nitrazepam Microbiota nitroreduction, periplasmatic, no gene assigned.
- 2-Demethylmenaquinol 8 [cytosol] + selenate [periplasm] -> 2-Demethylmenaquinone 8 [cytosol] + H2O [periplasm] + selenite [periplasm]. Selenate reductase (2-demethylmenaquinone), periplasmatic, no gene assigned.
- Menaquinol 8 [cytosol] + selenate [periplasm] -> H2O [periplasm] + Menaquinone 8 [cytosol] + selenite [periplasm]. Selenate reductase (Menaquinol), periplasmatic, no gene assigned.
- 2 H+ [periplasm] + NADH [cytosol] + NADP+ [cytosol] -> 2 H+ [cytosol] + NAD+ [cytosol] + NADPH [cytosol]. NAD(P) transhydrogenase, periplasmatic (EC 1.6.1.1), no gene assigned.